One subsystem of workspaceTestingODEs20thAug (franciscozorrilla/Chalmers-iGEM2018), a genome-scale metabolic model of an organism or community that the file does not name: 55 reactions.

1. Long-Chain-Fatty-Acid Coenzyme A Ligase, EC 6.2.1.3
   AMP + lauroyl-CoA + PPi <=> ATP + CoA + lauric acid  (endoplasmic reticulum)

2. Long-Chain-Fatty-Acid Coenzyme A Ligase, EC 6.2.1.3
   AMP + PPi + tridecanoyl-CoA <=> ATP + CoA + tridecylic acid  (endoplasmic reticulum)

3. Long-Chain-Fatty-Acid Coenzyme A Ligase, EC 6.2.1.3
   AMP + myristoyl-CoA + PPi <=> ATP + CoA + myristic acid  (endoplasmic reticulum)

4. Long-Chain-Fatty-Acid Coenzyme A Ligase, EC 6.2.1.3
   5-tetradecenoyl-CoA + AMP + PPi <=> ATP + CoA + physeteric acid  (endoplasmic reticulum)

5. Long-Chain-Fatty-Acid Coenzyme A Ligase, EC 6.2.1.3
   (9E)-tetradecenoic acid + ATP + CoA <=> (9E)-tetradecenoyl-CoA + AMP + PPi  (endoplasmic reticulum)

6. Long-Chain-Fatty-Acid Coenzyme A Ligase, EC 6.2.1.3
   (7Z)-tetradecenoic acid + ATP + CoA <=> (7Z)-tetradecenoyl-CoA + AMP + PPi  (endoplasmic reticulum)

7. Long-Chain-Fatty-Acid Coenzyme A Ligase, EC 6.2.1.3
   AMP + pentadecanoyl-CoA + PPi <=> ATP + CoA + pentadecylic acid  (endoplasmic reticulum)

8. HMR_2949, EC 6.2.1.3
   AMP + palmitoyl-CoA + PPi <=> ATP + CoA + palmitate  (endoplasmic reticulum)

9. Long-Chain-Fatty-Acid Coenzyme A Ligase, EC 6.2.1.3
   7-hexadecenoyl-CoA + AMP + PPi <=> 7-palmitoleic acid + ATP + CoA  (endoplasmic reticulum)

10. HMR_2952, EC 6.2.1.3
   AMP + palmitoleoyl-CoA + PPi <=> ATP + CoA + palmitolate  (endoplasmic reticulum)

11. Long-Chain-Fatty-Acid Coenzyme A Ligase, EC 6.2.1.3
   AMP + heptadecanoyl-CoA + PPi <=> ATP + CoA + margaric acid  (endoplasmic reticulum)

12. Long-Chain-Fatty-Acid Coenzyme A Ligase, EC 6.2.1.3
   (10Z)-heptadecenoic acid + ATP + CoA <=> (10Z)-heptadecenoyl-CoA + AMP + PPi  (endoplasmic reticulum)

13. Long-Chain-Fatty-Acid Coenzyme A Ligase, EC 6.2.1.3
   9-heptadecenoyl-CoA + AMP + PPi <=> 9-heptadecylenic acid + ATP + CoA  (endoplasmic reticulum)

14. Long-Chain-Fatty-Acid Coenzyme A Ligase, EC 6.2.1.3
   AMP + PPi + stearoyl-CoA <=> ATP + CoA + stearate  (endoplasmic reticulum)

15. HMR_2959, EC 6.2.1.3
   ATP + CoA + oleate <=> AMP + oleoyl-CoA + PPi  (endoplasmic reticulum)

16. Long-Chain-Fatty-Acid Coenzyme A Ligase, EC 6.2.1.3
   (9E)-octadecenoyl-CoA + AMP + PPi <=> ATP + CoA + elaidate  (endoplasmic reticulum)

17. Long-Chain-Fatty-Acid Coenzyme A Ligase, EC 6.2.1.3
   (13Z)-octadecenoic acid + ATP + CoA <=> (13Z)-octadecenoyl-CoA + AMP + PPi  (endoplasmic reticulum)

18. Long-Chain-Fatty-Acid Coenzyme A Ligase, EC 6.2.1.3
   AMP + cis-vaccenoyl-CoA + PPi <=> ATP + cis-vaccenic acid + CoA  (endoplasmic reticulum)

19. Long-Chain-Fatty-Acid Coenzyme A Ligase, EC 6.2.1.3
   (6Z,9Z)-octadecadienoic acid + ATP + CoA <=> (6Z,9Z)-octadecadienoyl-CoA + AMP + PPi  (endoplasmic reticulum)

20. Long-Chain-Fatty-Acid Coenzyme A Ligase, EC 6.2.1.3
   AMP + nonadecanoyl-CoA + PPi <=> ATP + CoA + nonadecylic acid  (endoplasmic reticulum)

21. Long-Chain-Fatty-Acid Coenzyme A Ligase, EC 6.2.1.3
   AMP + eicosanoyl-CoA + PPi <=> ATP + CoA + eicosanoate  (endoplasmic reticulum)

22. Long-Chain-Fatty-Acid Coenzyme A Ligase, EC 6.2.1.3
   (11Z)-eicosenoyl-CoA + AMP + PPi <=> ATP + cis-gondoic acid + CoA  (endoplasmic reticulum)

23. Long-Chain-Fatty-Acid Coenzyme A Ligase, EC 6.2.1.3
   (13Z)-eicosenoic acid + ATP + CoA <=> (13Z)-eicosenoyl-CoA + AMP + PPi  (endoplasmic reticulum)

24. Long-Chain-Fatty-Acid Coenzyme A Ligase, EC 6.2.1.3
   9-eicosenoic acid + ATP + CoA <=> 9-eicosenoyl-CoA + AMP + PPi  (endoplasmic reticulum)

25. Long-Chain-Fatty-Acid Coenzyme A Ligase, EC 6.2.1.3
   (8Z,11Z)-eicosadienoyl-CoA + AMP + PPi <=> 8,11-eicosadienoic acid + ATP + CoA  (endoplasmic reticulum)

26. Long-Chain-Fatty-Acid Coenzyme A Ligase, EC 6.2.1.3
   (5Z,8Z,11Z)-eicosatrienoyl-CoA + AMP + PPi <=> ATP + CoA + mead acid  (endoplasmic reticulum)

27. Long-Chain-Fatty-Acid Coenzyme A Ligase, EC 6.2.1.3
   AMP + heneicosanoyl-CoA + PPi <=> ATP + CoA + henicosanoic acid  (endoplasmic reticulum)

28. Long-Chain-Fatty-Acid Coenzyme A Ligase, EC 6.2.1.3
   AMP + docosanoyl-CoA + PPi <=> ATP + behenic acid + CoA  (endoplasmic reticulum)

29. Long-Chain-Fatty-Acid Coenzyme A Ligase, EC 6.2.1.3
   (13Z)-docosenoyl-CoA + AMP + PPi <=> ATP + cis-erucic acid + CoA  (endoplasmic reticulum)

30. Long-Chain-Fatty-Acid Coenzyme A Ligase, EC 6.2.1.3
   (11Z)-docosenoyl-CoA + AMP + PPi <=> ATP + cis-cetoleic acid + CoA  (endoplasmic reticulum)

31. Long-Chain-Fatty-Acid Coenzyme A Ligase, EC 6.2.1.3
   AMP + PPi + tricosanoyl-CoA <=> ATP + CoA + tricosanoic acid  (endoplasmic reticulum)

32. Long-Chain-Fatty-Acid Coenzyme A Ligase, EC 6.2.1.3
   AMP + PPi + tetracosanoyl-CoA <=> ATP + CoA + lignocerate  (endoplasmic reticulum)

33. Long-Chain-Fatty-Acid Coenzyme A Ligase, EC 6.2.1.3
   (15Z)-tetracosenoyl-CoA + AMP + PPi <=> ATP + CoA + nervonic acid  (endoplasmic reticulum)

34. Long-Chain-Fatty-Acid Coenzyme A Ligase, EC 6.2.1.3
   AMP + hexacosanoyl-CoA + PPi <=> ATP + cerotic acid + CoA  (endoplasmic reticulum)

35. Long-Chain-Fatty-Acid Coenzyme A Ligase, EC 6.2.1.3
   AMP + hexacosenoyl-CoA + PPi <=> ATP + CoA + ximenic acid  (endoplasmic reticulum)

36. HMR_2981, EC 6.2.1.3
   AMP + linolenoyl-CoA + PPi <=> ATP + CoA + linolenate  (endoplasmic reticulum)

37. Long-Chain-Fatty-Acid Coenzyme A Ligase, EC 6.2.1.3
   (6Z,9Z,12Z,15Z)-octadecatetraenoyl-CoA + AMP + PPi <=> ATP + CoA + stearidonic acid  (endoplasmic reticulum)

38. Long-Chain-Fatty-Acid Coenzyme A Ligase, EC 6.2.1.3
   (8Z,11Z,14Z,17Z)-eicosatetraenoyl-CoA + AMP + PPi <=> ATP + CoA + omega-3-arachidonic acid  (endoplasmic reticulum)

39. HMR_2984, EC 6.2.1.3
   (5Z,8Z,11Z,14Z,17Z)-eicosapentaenoyl-CoA + AMP + PPi <=> ATP + CoA + EPA  (endoplasmic reticulum)

40. Long-Chain-Fatty-Acid Coenzyme A Ligase, EC 6.2.1.3
   (7Z,10Z,13Z,16Z,19Z)-docosapentaenoyl-CoA + AMP + PPi <=> ATP + CoA + DPA  (endoplasmic reticulum)

41. Long-Chain-Fatty-Acid Coenzyme A Ligase, EC 6.2.1.3
   (9Z,12Z,15Z,18Z,21Z)-TPA + ATP + CoA <=> (9Z,12Z,15Z,18Z,21Z)-tetracosapentaenoyl-CoA + AMP + PPi  (endoplasmic reticulum)

42. HMR_2987, EC 6.2.1.3
   (6Z,9Z,12Z,15Z,18Z,21Z)-THA + ATP + CoA <=> (6Z,9Z,12Z,15Z,18Z,21Z)-tetracosahexaenoyl-CoA + AMP + PPi  (endoplasmic reticulum)

43. Long-Chain-Fatty-Acid Coenzyme A Ligase, EC 6.2.1.3
   (4Z,7Z,10Z,13Z,16Z,19Z)-docosahexaenoyl-CoA + AMP + PPi <=> ATP + CoA + DHA  (endoplasmic reticulum)

44. Long-Chain-Fatty-Acid Coenzyme A Ligase, EC 6.2.1.3
   (11Z,14Z,17Z)-eicosatrienoic acid + ATP + CoA <=> (11Z,14Z,17Z)-eicosatrienoyl-CoA + AMP + PPi  (endoplasmic reticulum)

45. Long-Chain-Fatty-Acid Coenzyme A Ligase, EC 6.2.1.3
   13,16,19-docosatrienoic acid + ATP + CoA <=> 13,16,19-docosatrienoyl-CoA + AMP + PPi  (endoplasmic reticulum)

46. HMR_2991, EC 6.2.1.3
   AMP + linoleoyl-CoA + PPi <=> ATP + CoA + linoleate  (endoplasmic reticulum)

47. HMR_2992, EC 6.2.1.3
   AMP + gamma-linolenoyl-CoA + PPi <=> ATP + CoA + gamma-linolenate  (endoplasmic reticulum)

48. Long-Chain-Fatty-Acid Coenzyme A Ligase, EC 6.2.1.3
   AMP + dihomo-gamma-linolenoyl-CoA + PPi <=> ATP + CoA + dihomo-gamma-linolenate  (endoplasmic reticulum)

49. HMR_2996, EC 6.2.1.3
   AMP + arachidonyl-CoA + PPi <=> arachidonate + ATP + CoA  (endoplasmic reticulum)

50. Long-Chain-Fatty-Acid Coenzyme A Ligase, EC 6.2.1.3
   (7Z,10Z,13Z,16Z)-docosatetraenoyl-CoA + AMP + PPi <=> adrenic acid + ATP + CoA  (endoplasmic reticulum)

51. Long-Chain-Fatty-Acid Coenzyme A Ligase, EC 6.2.1.3
   (9Z,12Z,15Z,18Z)-TTA + ATP + CoA <=> (9Z,12Z,15Z,18Z)-tetracosatetraenoyl-CoA + AMP + PPi  (endoplasmic reticulum)

52. HMR_3000, EC 6.2.1.3
   (6Z,9Z,12Z,15Z,18Z)-TPA + ATP + CoA <=> (6Z,9Z,12Z,15Z,18Z)-tetracosapentaenoyl-CoA + AMP + PPi  (endoplasmic reticulum)

53. Long-Chain-Fatty-Acid Coenzyme A Ligase, EC 6.2.1.3
   (4Z,7Z,10Z,13Z,16Z)-DPA + ATP + CoA <=> (4Z,7Z,10Z,13Z,16Z)-docosapentaenoyl-CoA + AMP + PPi  (endoplasmic reticulum)

54. Long-Chain-Fatty-Acid Coenzyme A Ligase, EC 6.2.1.3
   (11Z,14Z)-eicosadienoic acid + ATP + CoA <=> (11Z,14Z)-eicosadienoyl-CoA + AMP + PPi  (endoplasmic reticulum)

55. Long-Chain-Fatty-Acid Coenzyme A Ligase, EC 6.2.1.3
   (13Z,16Z)-docosadienoic acid + ATP + CoA <=> (13Z,16Z)-docosadienoyl-CoA + AMP + PPi  (endoplasmic reticulum)

Subsystem: Fatty acid activation (endoplasmic reticular)